Tryptophan metabolism in Enterococcus hirae (strain ATCC 9790 / DSM 20160 / JCM 8729 / LMG 6399 / NBRC 3181 / NCIMB 6459 / NCDO 1258)
Subsystem of Path2Models BMID000000142748, a genome-scale metabolic model of Enterococcus hirae (strain ATCC 9790 / DSM 20160 / JCM 8729 / LMG 6399 / NBRC 3181 / NCIMB 6459 / NCDO 1258). It holds 2 reactions and 2 genes.
The model assigns no subsystems; reactions are grouped by the KEGG pathway of their KEGG reaction, so a group may be only a fragment of its pathway. Arrows are two-way because the pipeline did not curate directions.

1. Acetyl-CoA:acetyl-CoA C-acetyltransferase (MNXR341_i), EC 2.3.1.16, 2.3.1.9
   CoA + acetoacetyl-CoA(4-) ⇌ 2 acetyl-CoA(4-)  (intracellular)
   Genes: EHR_13745

2. Indole-3-acetamide amidohydrolase (MNXR55042_i), EC 3.5.1.4
   H2O + indole-3-acetamide ⇌ NH4(+) + indole-3-acetate  (intracellular)
   Genes: EHR_11765